Pyruvate metabolism in Saccharomyces cerevisiae S288C
Subsystem of Model Exported from COBRA Toolbox (hongzhonglu/yeast_GEM_multi_omics_analysis), a genome-scale metabolic model of Saccharomyces cerevisiae S288C. It holds 13 reactions and 19 genes.

1. acetyl-CoA synthetase (r_0112)
   acetate + ATP + coenzyme A => acetyl-CoA + AMP + diphosphate  (cytoplasm)
   Genes: ACS1 or ACS2

2. acetyl-CoA synthetase nuclear (r_0114)
   acetate + ATP + coenzyme A => acetyl-CoA + AMP + diphosphate  (cytoplasm)
   Genes: ACS2

3. homocitrate synthase (r_0543)
   2-oxoglutarate + acetyl-CoA + H2O => coenzyme A + H+ + homocitrate  (cytoplasm)
   Genes: LYS21 or LYS20
   Note: MetaNetX ID curated (PR #220)

4. aldehyde dehydrogenase (acetylaldehyde, NADP) (r_0175)
   acetaldehyde + H2O + NADP(+) => acetate + 2 H+ + NADPH  (cytoplasm)
   Genes: ALD5 or ALD4

5. malic enzyme (NAD) (r_0718)
   (S)-malate + NAD => carbon dioxide + NADH + pyruvate  (cytoplasm)
   Genes: MAE1

6. (R)-2-hydroxyglutarate:pyruvate oxidoreductase (r_4755)
   pyruvate + 2-hydroxyglutarate => (R)-lactate + 2-oxoglutarate  (cytoplasm)
   Genes: DLD2 or DLD3

7. homocitrate synthase (r_1838)
   2-oxoglutarate + acetyl-CoA + H2O => coenzyme A + H+ + homocitrate  (cytoplasm)
   Genes: LYS21 or LYS20
   Note: MetaNetX ID curated (PR #220)

8. malic enzyme (NADP) (r_0719)
   (S)-malate + NADP(+) => carbon dioxide + NADPH + pyruvate  (cytoplasm)
   Genes: MAE1

9. pyruvate carboxylase (r_0958)
   ATP + bicarbonate + pyruvate => ADP + H+ + oxaloacetate + phosphate  (cytoplasm)
   Genes: PYC2 or PYC1

10. hydroxyacylglutathione hydrolase (r_0553)
   (R)-S-lactoylglutathione + H2O => (R)-lactate + glutathione + H+  (cytoplasm)
   Genes: GLO2

11. (R)-lactate hydro-lyase (r_4236)
   (R)-lactate + H+ <=> H2O + methylglyoxal  (cytoplasm)
   Genes: HSP31 or SNO4 or HSP33 or HSP32
   Note: added after new annotation (PR #142)

12. L-lactaldehyde:NADP+ 1-oxidoreductase (r_0688)
   H+ + methylglyoxal + NADPH => (S)-lactaldehyde + NADP(+)  (cytoplasm)
   Genes: GRE3 or GRE2

13. lactoylglutathione lyase (r_0697)
   glutathione + methylglyoxal => (R)-S-lactoylglutathione  (cytoplasm)
   Genes: GLO1